Ubiquinone and other terpenoid-quinone biosynthesis in Mycoplasmoides pneumoniae FH
Subsystem of 722438.5 (emmamglass/PATHGENN), a genome-scale metabolic model of Mycoplasmoides pneumoniae FH. It holds 3 reactions and 2 genes.
The model file names no subsystems; reactions are grouped by the subsystem or pathway that their identifiers have in BiGG, VMH, KEGG or MetaCyc, so a group may be only a fragment of its pathway.
Gene identifiers with a prefix, such as smd:Smed_3499, appear to be sequence matches in KEGG and can belong to other species.

1. Nadh:Menaquinone Oxidoreductase, EC 1.6.5.2
   mql7 + NADH + H+ <=> Menaquinol + NAD  (cytosol)
   Genes: smd:Smed_3499

2. Tyrosine Transaminase, EC 2.6.1.1, 2.6.1.5, 2.6.1.57
   L-Tyrosine + 2-Oxoglutarate <=> p-hydroxyphenylpyruvate + L-Glutamate  (cytosol)
   Genes: mdv:C5Q96_00430

3. chorismate pyruvate-lyase (4-hydroxybenzoate-forming), EC 4.1.3.40
   Pyruvate + 4-Hydroxybenzoate => Chorismate  (cytosol)